Microcystis_aeruginosa_PCC_7941_net_KBase_model (jackmeersman/ComputationalBiologyResearch): Lysine degradation
Organism: Microcystis aeruginosa PCC 7941
3 reactions and 3 genes.
The model file names no subsystems; reactions are grouped by the subsystem or pathway that their identifiers have in BiGG, VMH, KEGG or MetaCyc, so a group may be only a fragment of its pathway.

1. 6-Amino-2-oxohexanoate cyclation
   2-Oxo-6-aminocaproate → H2O + H+ + delta1-Piperideine-2-carboxylate  (cytosol_0)
   Genes: unknown gene

2. Butanoyl-CoA:(acceptor) 2,3-oxidoreductase, EC 1.3.1.44, 1.3.8.1
   NADH + H+ + Crotonyl-CoA → NAD + Butyryl-CoA  (cytosol_0)
   Genes: kb|g.26112.CDS.490 or kb|g.26112.CDS.3101

3. N2 D 1 carboxylethyl L lysine NADP oxidoreductase L lysine forming, EC 1.5.1.16
   H2O + NADP + Lysopine ⇌ NADPH + Pyruvate + L-Lysine + H+  (cytosol_0)
   Genes: kb|g.26112.CDS.3827

Genes: kb|g.26112.CDS.490, kb|g.26112.CDS.3101, kb|g.26112.CDS.3827